A KEGG organism pathway
Organism: Luteitalea sp. TBR-22 (Prokaryotes > Bacteria > Acidobacteriota > Luteitalea)
The steps and any description are KEGG's general ones. This genome's genes are matched to them by orthology.

Reaction sequence 1:
1) IMP => Xanthosine 5'-phosphate. IMP + NAD+ + H2O <=> Xanthosine 5'-phosphate + NADH + H+ (R01130, EC 1.1.1.205). Catalysed by IMP dehydrogenase: guaB (TBR22_A25520).
2) Xanthosine 5'-phosphate => GMP. ATP + Xanthosine 5'-phosphate + Ammonia <=> AMP + Diphosphate + GMP (R01230, EC 6.3.5.2). Catalysed by GMP synthase (glutamine-hydrolysing): guaA (TBR22_A26250). Alternatively: ATP + Xanthosine 5'-phosphate + L-Glutamine + H2O <=> AMP + Diphosphate + GMP + L-Glutamate (R01231, EC 6.3.5.2). Catalysed by GMP synthase (glutamine-hydrolysing): guaA.
3) GMP <=> GDP. ATP + GMP <=> ADP + GDP (R00332, EC 2.7.4.8). Catalysed by guanylate kinase: gmk (TBR22_A29160).
4) GDP <=> GTP. ATP + GDP <=> ADP + GTP (R00330, EC 2.7.4.6). Catalysed by nucleoside-diphosphate kinase: ndk (TBR22_A30550).

Reaction sequence 2:
1) UMP <=> UDP. ATP + UMP <=> ADP + UDP (R00158, EC 2.7.4.22). Catalysed by uridylate kinase: pyrH (TBR22_A30930).
2) UDP <=> UTP. ATP + UDP <=> ADP + UTP (R00156, EC 2.7.4.6). Catalysed by nucleoside-diphosphate kinase: ndk.
3) UTP => CTP. ATP + UTP + Ammonia <=> ADP + Orthophosphate + CTP (R00571, EC 6.3.4.2). Catalysed by CTP synthase: pyrG (TBR22_A30690). Alternatively: ATP + UTP + L-Glutamine + H2O <=> ADP + Orthophosphate + CTP + L-Glutamate (R00573, EC 6.3.4.2). Catalysed by CTP synthase: pyrG.
4) CTP <=> CDP. ATP + CDP <=> ADP + CTP (R00570, EC 2.7.4.6). Catalysed by nucleoside-diphosphate kinase: ndk.

Reaction sequence 3 (genes listed for only part of it):
1) AMP => IMP. Reaction R00181. No gene is listed for this step.
2) IMP => Inosine. IMP + H2O <=> Inosine + Orthophosphate (R01126, EC 3.1.3.5). Catalysed by 5'-nucleotidase: TBR22_A11380, TBR22_A13410; 5'/3'-nucleotidase: surE (TBR22_A27950).
3) From the substrate of step 1: AMP => Adenosine. AMP + H2O <=> Adenosine + Orthophosphate (R00183, EC 3.1.3.5). Catalysed by 5'-nucleotidase: TBR22_A11380, TBR22_A13410; 5'/3'-nucleotidase: surE.
4) Adenosine => Inosine. Adenosine + H2O <=> Inosine + Ammonia (R01560, EC 3.5.4.4). Catalysed by purine-nucleoside/S-methyl-5'-thioadenosine phosphorylase / adenosine deaminase: TBR22_A48830.
5) Inosine <=> Hypoxanthine. Inosine + Orthophosphate <=> Hypoxanthine + alpha-D-Ribose 1-phosphate (R01863, EC 2.4.2.1). Catalysed by purine-nucleoside phosphorylase: deoD (TBR22_A37080); purine-nucleoside/S-methyl-5'-thioadenosine phosphorylase / adenosine deaminase: TBR22_A48830.
6) Hypoxanthine => Xanthine. Hypoxanthine + NAD+ + H2O <=> Xanthine + NADH + H+ (R01768, EC 1.17.1.4). Catalysed by xanthine dehydrogenase YagR molybdenum-binding subunit: TBR22_A18080; xanthine dehydrogenase YagS FAD-binding subunit: TBR22_A18070, TBR22_A52670; xanthine dehydrogenase YagT iron-sulfur-binding subunit: TBR22_A18060, TBR22_A52650.
7) Xanthine => Urate. Xanthine + NAD+ + H2O <=> Urate + NADH + H+ (R02103, EC 1.17.1.4). Catalysed by xanthine dehydrogenase YagR molybdenum-binding subunit: TBR22_A18080; xanthine dehydrogenase YagS FAD-binding subunit: TBR22_A18070, TBR22_A52670; xanthine dehydrogenase YagT iron-sulfur-binding subunit: TBR22_A18060, TBR22_A52650.

Reaction sequence 4:
1) IMP => N6-(1,2-Dicarboxyethyl)-AMP. GTP + IMP + L-Aspartate <=> GDP + Orthophosphate + N6-(1,2-Dicarboxyethyl)-AMP (R01135, EC 6.3.4.4). Catalysed by adenylosuccinate synthase: purA (TBR22_A29950).
2) N6-(1,2-Dicarboxyethyl)-AMP => AMP. N6-(1,2-Dicarboxyethyl)-AMP <=> Fumarate + AMP (R01083, EC 4.3.2.2). Catalysed by adenylosuccinate lyase: TBR22_A05240.
3) AMP <=> ADP. ATP + AMP <=> 2 ADP (R00127, EC 2.7.4.3). Catalysed by adenylate kinase: TBR22_A38150, adk (TBR22_A41040).
4) ADP <=> ATP. ATP + NDP <=> ADP + Nucleoside triphosphate (R00331, EC 2.7.4.6). Catalysed by nucleoside-diphosphate kinase: ndk.

Reaction sequence 5:
1) ADP => dADP. dADP + Thioredoxin disulfide + H2O <=> Thioredoxin + ADP (R02017, EC 1.17.4.1). Catalysed by ribonucleoside-diphosphate reductase alpha chain: nrdJ (TBR22_A44170).
2) dADP <=> dATP. ATP + dADP <=> ADP + dATP (R01137, EC 2.7.4.6). Catalysed by nucleoside-diphosphate kinase: ndk.
3) New starting compound: GDP => dGDP. dGDP + Thioredoxin disulfide + H2O <=> GDP + Thioredoxin (R02019, EC 1.17.4.1). Catalysed by ribonucleoside-diphosphate reductase alpha chain: nrdJ.
4) dGDP <=> dGTP. ATP + dGDP <=> ADP + dGTP (R01857, EC 2.7.4.6). Catalysed by nucleoside-diphosphate kinase: ndk.
5) New starting compound: CDP => dCDP. dCDP + Thioredoxin disulfide + H2O <=> Thioredoxin + CDP (R02024, EC 1.17.4.1). Catalysed by ribonucleoside-diphosphate reductase alpha chain: nrdJ.
6) dCDP <=> dCTP. ATP + dCDP <=> ADP + dCTP (R02326, EC 2.7.4.6). Catalysed by nucleoside-diphosphate kinase: ndk.
7) New starting compound: UDP <=> dUDP. dUDP + Thioredoxin disulfide + H2O <=> Thioredoxin + UDP (R02018, EC 1.17.4.1). Catalysed by ribonucleoside-diphosphate reductase alpha chain: nrdJ.
8) dUDP <=> dUTP. ATP + dUDP <=> ADP + dUTP (R02331, EC 2.7.4.6). Catalysed by nucleoside-diphosphate kinase: ndk.

Reaction sequence 6 (genes listed for only part of it):
1) UDP <=> dUDP. Reaction R02018 (nrdJ), as in step 7 of reaction sequence 5.
2) dUDP <=> dUTP. Reaction R02331 (ndk), as in step 8 of reaction sequence 5.
3) dUTP => dUMP. dUTP + H2O <=> dUMP + Diphosphate (R02100, EC 3.6.1.23). Catalysed by dUTP diphosphatase: dut (TBR22_A35160).
4) dUMP => dTMP. Reaction R02101 or R06613. No gene is listed for this step.
5) dTMP => dTDP. ATP + dTMP <=> ADP + dTDP (R02094, EC 2.7.4.9). Catalysed by dTMP kinase: TBR22_A09410, TBR22_A09420, tmk (TBR22_A44580).
6) dTDP <=> dTTP. ATP + dTDP <=> ADP + dTTP (R02093, EC 2.7.4.6). Catalysed by nucleoside-diphosphate kinase: ndk.

Reaction sequence 7 (genes listed for only part of it):
1) GMP => Guanosine. GMP + H2O <=> Guanosine + Orthophosphate (R01227, EC 3.1.3.5). Catalysed by 5'-nucleotidase: TBR22_A11380, TBR22_A13410; 5'/3'-nucleotidase: surE.
2) Guanosine <=> Guanine. Guanosine + Orthophosphate <=> Guanine + alpha-D-Ribose 1-phosphate (R02147, EC 2.4.2.1). Catalysed by purine-nucleoside phosphorylase: deoD; purine-nucleoside/S-methyl-5'-thioadenosine phosphorylase / adenosine deaminase: TBR22_A48830.
3) Guanine => Xanthine. Reaction R01676. No gene is listed for this step.
4) Xanthine => Urate. Reaction R02103 (TBR22_A18080, TBR22_A18070, TBR22_A52670, TBR22_A18060, TBR22_A52650), as in step 7 of reaction sequence 3.

Further reactions:
- Adenine <=> AMP. AMP + Diphosphate <=> Adenine + 5-Phospho-alpha-D-ribose 1-diphosphate (R00190, EC 2.4.2.7). Catalysed by adenine phosphoribosyltransferase: apt (TBR22_A27820).
- Hypoxanthine => IMP. IMP + Diphosphate <=> Hypoxanthine + 5-Phospho-alpha-D-ribose 1-diphosphate (R01132, EC 2.4.2.8). Catalysed by hypoxanthine phosphoribosyltransferase: TBR22_A23630.
- dGTP => Deoxyguanosine. dGTP + H2O <=> Deoxyguanosine + Triphosphate (R01856, EC 3.1.5.1). Catalysed by dGTPase: TBR22_A33510.
- dGMP => Deoxyguanosine. dGMP + H2O <=> Deoxyguanosine + Orthophosphate (R01968, EC 3.1.3.5). Catalysed by 5'-nucleotidase: TBR22_A11380, TBR22_A13410; 5'/3'-nucleotidase: surE.
- Deoxyguanosine <=> Guanine. Deoxyguanosine + Orthophosphate <=> Guanine + 2-Deoxy-D-ribose 1-phosphate (R01969, EC 2.4.2.1). Catalysed by purine-nucleoside phosphorylase: deoD.
- Guanine => GMP. GMP + Diphosphate <=> Guanine + 5-Phospho-alpha-D-ribose 1-diphosphate (R01229, EC 2.4.2.8). Catalysed by hypoxanthine phosphoribosyltransferase: TBR22_A23630.
- dGMP <=> dGDP. ATP + dGMP <=> ADP + dGDP (R02090, EC 2.7.4.8). Catalysed by guanylate kinase: gmk.
- Uracil => UMP. UMP + Diphosphate <=> Uracil + 5-Phospho-alpha-D-ribose 1-diphosphate (R00966, EC 2.4.2.9). Catalysed by uracil phosphoribosyltransferase: upp (TBR22_A23550); pyrimidine operon attenuation protein / uracil phosphoribosyltransferase: pyrR (TBR22_A07240).
- UMP => Uridine. UMP + H2O <=> Uridine + Orthophosphate (R00963, EC 3.1.3.5). Catalysed by 5'-nucleotidase: TBR22_A11380, TBR22_A13410; 5'/3'-nucleotidase: surE.
- Uridine => UMP. ATP + Uridine <=> ADP + UMP (R00964, EC 2.7.1.48). Catalysed by uridine kinase: udk (TBR22_A22350).
- Uridine => UMP. GTP + Uridine <=> GDP + UMP (R00968, EC 2.7.1.48). Catalysed by uridine kinase: udk.
- Uridine <=> Uracil. Uridine + Orthophosphate <=> Uracil + alpha-D-Ribose 1-phosphate (R01876, EC 2.4.2.2). Catalysed by pyrimidine-nucleoside phosphorylase: TBR22_A37090.
- CMP => Cytidine. CMP + H2O <=> Cytidine + Orthophosphate (R00511, EC 3.1.3.5). Catalysed by 5'-nucleotidase: TBR22_A11380, TBR22_A13410; 5'/3'-nucleotidase: surE.
- Cytidine => CMP. ATP + Cytidine <=> ADP + CMP (R00513, EC 2.7.1.48). Catalysed by uridine kinase: udk.
- CMP <=> CDP. ATP + CMP <=> ADP + CDP (R00512, EC 2.7.4.25). Catalysed by CMP/dCMP kinase: TBR22_A34290.
- Cytidine => CMP. GTP + Cytidine <=> GDP + CMP (R00517, EC 2.7.1.48). Catalysed by uridine kinase: udk.
- Cytidine => Uridine. Cytidine + H2O <=> Uridine + Ammonia (R01878, EC 3.5.4.5). Catalysed by cytidine deaminase: TBR22_A37070.
- Cytidine <=> Cytosine. Cytidine + Orthophosphate <=> Cytosine + alpha-D-Ribose 1-phosphate (R02296, EC 2.4.2.2). Catalysed by pyrimidine-nucleoside phosphorylase: TBR22_A37090.
- dUMP => dUDP. ATP + dUMP <=> ADP + dUDP (R02098, EC 2.7.4.9). Catalysed by dTMP kinase: TBR22_A09410, TBR22_A09420, tmk.
- dUMP => Deoxyuridine. dUMP + H2O <=> Deoxyuridine + Orthophosphate (R02102, EC 3.1.3.5). Catalysed by 5'-nucleotidase: TBR22_A11380, TBR22_A13410; 5'/3'-nucleotidase: surE.
- Deoxyuridine => dUMP. ATP + Deoxyuridine <=> ADP + dUMP (R02099, EC 2.7.1.21). Catalysed by thymidine kinase: tdk (TBR22_A34430).
- dCMP => Deoxycytidine. dCMP + H2O <=> Deoxycytidine + Orthophosphate (R01664, EC 3.1.3.5). Catalysed by 5'-nucleotidase: TBR22_A11380, TBR22_A13410; 5'/3'-nucleotidase: surE.
- dCMP <=> dCDP. ATP + dCMP <=> ADP + dCDP (R01665, EC 2.7.4.25). Catalysed by CMP/dCMP kinase: TBR22_A34290.
- Deoxycytidine => Deoxyuridine. Deoxycytidine + H2O <=> Deoxyuridine + Ammonia (R02485, EC 3.5.4.5). Catalysed by cytidine deaminase: TBR22_A37070.
- dCTP => dUTP. dCTP + H2O <=> dUTP + Ammonia (R02325, EC 3.5.4.13). Catalysed by dCTP deaminase: dcd (TBR22_A30530).
- dTMP => Thymidine. dTMP + H2O <=> Thymidine + Orthophosphate (R01569, EC 3.1.3.5). Catalysed by 5'-nucleotidase: TBR22_A11380, TBR22_A13410; 5'/3'-nucleotidase: surE.
- Thymidine => dTMP. ATP + Thymidine <=> ADP + dTMP (R01567, EC 2.7.1.21). Catalysed by thymidine kinase: tdk.
- Thymidine <=> Thymine. Thymidine + Orthophosphate <=> Thymine + 2-Deoxy-D-ribose 1-phosphate (R01570, EC 2.4.2.2). Catalysed by pyrimidine-nucleoside phosphorylase: TBR22_A37090.
- dTTP => dTMP. dTTP + H2O <=> dTMP + Diphosphate (R11323, EC 3.6.1.-). Catalysed by nucleoside triphosphate pyrophosphatase: TBR22_A24780.
- Adenosine <=> AMP. ATP + Adenosine <=> ADP + AMP (R00185, EC 2.7.1.20). Catalysed by adenosine kinase: TBR22_A33810.
- Adenosine <=> Adenine. Adenosine + Orthophosphate <=> Adenine + alpha-D-Ribose 1-phosphate (R01561, EC 2.4.2.1). Catalysed by purine-nucleoside phosphorylase: deoD; purine-nucleoside/S-methyl-5'-thioadenosine phosphorylase / adenosine deaminase: TBR22_A48830.
- Xanthine => Xanthosine 5'-phosphate. Xanthosine 5'-phosphate + Diphosphate <=> Xanthine + 5-Phospho-alpha-D-ribose 1-diphosphate (R02142, EC 2.4.2.8). Catalysed by hypoxanthine phosphoribosyltransferase: TBR22_A23630.
- Xanthosine 5'-phosphate => Xanthosine. Xanthosine 5'-phosphate + H2O <=> Xanthosine + Orthophosphate (R02719, EC 3.1.3.5). Catalysed by 5'-nucleotidase: TBR22_A11380, TBR22_A13410; 5'/3'-nucleotidase: surE.
- Xanthosine <=> Xanthine. Xanthosine + Orthophosphate <=> Xanthine + alpha-D-Ribose 1-phosphate (R02297, EC 2.4.2.1). Catalysed by purine-nucleoside phosphorylase: deoD.
- UTP => UMP. UTP + H2O <=> UMP + Diphosphate (R00662, EC 3.6.1.-). Catalysed by nucleoside triphosphate pyrophosphatase: TBR22_A24780.
- CTP => CMP. CTP + H2O <=> CMP + Diphosphate (R00515, EC 3.6.1.-). Catalysed by nucleoside triphosphate pyrophosphatase: TBR22_A24780.
- XTP => Xanthosine 5'-phosphate. XTP + H2O <=> Xanthosine 5'-phosphate + Diphosphate (R02720, EC 3.6.1.66). Catalysed by XTP/dITP diphosphohydrolase: TBR22_A15170.
- dIDP <=> dITP. ATP + dIDP <=> ADP + dITP (R03530, EC 2.7.4.6). Catalysed by nucleoside-diphosphate kinase: ndk.
- dITP => 2'-Deoxyinosine 5'-phosphate. dITP + H2O <=> 2'-Deoxyinosine 5'-phosphate + Diphosphate (R03531, EC 3.6.1.66). Catalysed by XTP/dITP diphosphohydrolase: TBR22_A15170.
- 2'-Deoxyinosine 5'-phosphate => Deoxyinosine. 2'-Deoxyinosine 5'-phosphate + H2O <=> Deoxyinosine + Orthophosphate (R12958, EC 3.1.3.5). Catalysed by 5'-nucleotidase: TBR22_A11380, TBR22_A13410; 5'/3'-nucleotidase: surE.
- Deoxyinosine <=> Hypoxanthine. Deoxyinosine + Orthophosphate <=> Hypoxanthine + 2-Deoxy-D-ribose 1-phosphate (R02748, EC 2.4.2.1). Catalysed by purine-nucleoside phosphorylase: deoD.
- IDP <=> ITP. ATP + IDP <=> ADP + ITP (R00722, EC 2.7.4.6). Catalysed by nucleoside-diphosphate kinase: ndk.
- dAMP <=> dADP. ATP + dAMP <=> ADP + dADP (R01547, EC 2.7.4.3). Catalysed by adenylate kinase: TBR22_A38150, adk.
- dAMP => Deoxyadenosine. dAMP + H2O <=> Deoxyadenosine + Orthophosphate (R02088, EC 3.1.3.5). Catalysed by 5'-nucleotidase: TBR22_A11380, TBR22_A13410; 5'/3'-nucleotidase: surE.
- Deoxyadenosine <=> Adenine. Deoxyadenosine + Orthophosphate <=> Adenine + 2-Deoxy-D-ribose 1-phosphate (R02557, EC 2.4.2.1). Catalysed by purine-nucleoside phosphorylase: deoD.

The pathway described above: Nucleotide metabolism - Luteitalea sp. TBR-22
KEGG pathway lub01232
Class: Pathway map

Modules complete in this genome:
- Adenine ribonucleotide biosynthesis, IMP => ADP,ATP (M00049)
- Guanine ribonucleotide biosynthesis, IMP => GDP,GTP (M00050)
- Pyrimidine ribonucleotide biosynthesis, UMP => UDP/UTP,CDP/CTP (M00052)
- Adenine ribonucleotide degradation, AMP => Urate (M00958)
